sucrose degradation VII (sucrose 3-dehydrogenase) in an organism or community that the file does not name
Subsystem of P_copri_DSM18205 (cumbof/muODE), a genome-scale metabolic model of an organism or community that the file does not name. It holds 3 reactions and 1 gene.

- ATP + D-Fructose -> H+ + ADP + D-fructose-6-phosphate in the cytosol. ATP:D-fructose 6-phosphotransferase (EC 2.7.1.1, 2.7.1.2), encoded by NZ_GG662014_1_391.
- ATP + D-Fructose -> H+ + ADP + 6-O-phosphonato-beta-D-fructofuranose in the cytosol. ATP:D-fructose 6-phosphotransferase (EC 2.7.1.1, 2.7.1.2), encoded by NZ_GG662014_1_391.
- ATP + FRUCTOSE -> H+ + ADP + 6-O-phosphonato-beta-D-fructofuranose in the cytosol. ATP:D-fructose 6-phosphotransferase (EC 2.7.1.1, 2.7.1.2), encoded by NZ_GG662014_1_391.